Peptidoglycan biosynthesis in Escherichia coli O83:H1 str. NRG 857C
Subsystem of KBase model GCF_000183345.1, a genome-scale metabolic model of Escherichia coli O83:H1 str. NRG 857C. It holds 7 reactions and 4 genes.
The model file names no subsystems; reactions are grouped by the subsystem or pathway that their identifiers have in BiGG, VMH, KEGG or MetaCyc, so a group may be only a fragment of its pathway.

- H2O + Bactoprenyl diphosphate -> Phosphate + 2 H+ + Undecaprenylphosphate in the cytosol. Undecaprenyl-diphosphate phosphohydrolase (EC 3.6.1.27), encoded by NRG857_15225. KEGG R05627.
- Undecaprenylphosphate + UDPMurAc(oyl-L-Ala-D-gamma-Glu-L-Lys-D-Ala-D-Ala) <-> UMP + MurAc(oyl-L-Ala-D-gamma-Glu-L-Lys-D-Ala-D-Ala)-diphospho- undecaprenol in the cytosol. UDPMurAc(oyl-L-Ala-D-gamma-Glu-L-Lys-D-Ala-D-Ala):undecaprenyl-phosphate phospho-N-acetylmuramoyl-pentapeptide-transferase (EC 2.7.8.13), encoded by NRG857_00445. KEGG R05629.
- Undecaprenylphosphate + UDP-N-acetylmuramoyl-L-alanyl-D-glutamyl-6-carboxy-L-lysyl-D-alanyl- D-alanine <-> UMP + Undecaprenyl-diphospho-N-acetylmuramoyl-L-alanyl-D-glutamyl-meso-2-6-diaminopimeloyl-D-alanyl-D-alanine in the cytosol. UDP-N-acetylmuramoyl-L-alanyl-gamma-D-glutamyl-meso-2,6-diaminopimeloyl-D-alanyl-D-alanine:undecaprenyl-phosphate phospho-N-acetylmuramoyl-pentapeptide-transferase (EC 2.7.8.13), encoded by NRG857_00445. KEGG R05630.
- UDP-N-acetylglucosamine + Undecaprenyl-diphospho-N-acetylmuramoyl-L-alanyl-D-glutamyl-meso-2-6-diaminopimeloyl-D-alanyl-D-alanine <-> UDP + Undecaprenyl-diphospho-N-acetylmuramoyl--N-acetylglucosamine-L-ala-D-glu-meso-2-6-diaminopimeloyl-D-ala-D-ala in the cytosol. UDP-N-acetyl-D-glucosamine:undecaprenyl-diphospho-N-acetylmuramoyl-L-alanyl-gamma-D-glutamyl-meso-2,6-diaminopimeloyl-D-alanyl-D-alanine 4-beta-N-acetylglucosaminlytransferase (EC 2.4.1.227), encoded by NRG857_00460. KEGG R05032.
- ATP + NH3 + Undecaprenyl-diphospho-N-acetylmuramoyl--N-acetylglucosamine-L-ala-D-glu-meso-2-6-diaminopimeloyl-D-ala-D-ala -> ADP + Phosphate + H+ + Undecaprenyl-diphospho-N-acetylmuramoyl-(N-acetylglucosamine)-L-alanyl-D-glutaminyl-meso-2,6-diaminopimeloyl-D-alanyl-D-alanine in the cytosol. Undecaprenyl-diphospho-N-acetylmuramoyl-(N-acetylglucosamine)- (EC 6.3.1.2), encoded by NRG857_19300.
- UDP-N-acetylglucosamine + MurAc(oyl-L-Ala-D-gamma-Glu-L-Lys-D-Ala-D-Ala)-diphospho- undecaprenol <-> UDP + Undecaprenyl-diphospho-N-acetylmuramoyl-(N-acetylglucosamine)-L-alanyl-gamma-D-glutamyl-L-lysyl-D-alanyl-D-alanine in the cytosol. UDP-N-acetyl-D-glucosamine:N-acetyl-alpha-D-muramyl(oyl-L-Ala-gamma-D-Glu-L-Lys-D-Ala-D-Ala)-diphosphoundecaprenol 4-beta-N-acetylglucosaminlytransferase (EC 2.4.1.227), encoded by NRG857_00460. KEGG R05662.
- ATP + NH3 + Undecaprenyl-diphospho-N-acetylmuramoyl-(N-acetylglucosamine)-L-alanyl-gamma-D-glutamyl-L-lysyl-D-alanyl-D-alanine -> ADP + Phosphate + H+ + Undecaprenyl-diphospho-N-acetylmuramoyl-(N-acetylglucosamine)-L-alanyl-D-isoglutaminyl-L-lysyl-D-alanyl-D-alanine in the cytosol. Undecaprenyl-diphospho-N-acetylmuramoyl-(N-acetylglucosamine)-L-alanyl-gamma-D-glutamyl-L-lysyl-D-alanyl-D-alanine:ammonia ligase (ADP-forming) (EC 6.3.5.-), encoded by NRG857_19300. KEGG R05030.

Genes: NRG857_00460, NRG857_00445, NRG857_19300, NRG857_15225